One subsystem of Roseibium_suaedae (AuReMe/HoloInteract), a genome-scale metabolic model of Roseibium suaedae: 3 reactions and 2 genes.

1. arginase
   H2O + L-arginine ⇌ urea + L-ornithine  (cytosol)
   Genes: BUA94_RS16855

2. pyrroline-5-carboxylate reductase
   (S)-1-pyrroline-5-carboxylate + NAD(P)H + 2 H+ → L-proline + NAD(P)+  (cytosol)
   Genes: BUA94_RS11350

3. L-glutamate 5-semialdehyde dehydratase (spontaneous)
   H+ + H2O + (S)-1-pyrroline-5-carboxylate ⇌ L-glutamate-5-semialdehyde  (cytosol)

Subsystem: L-arginine degradation VI (arginase 2 pathway)